One subsystem of DP (cumbof/muODE), a genome-scale metabolic model of an organism or community that the file does not name: 3 reactions and 2 genes.

1. ATP phosphohydrolase (protein-secreting), EC 7.1.2.2
   H2O + ATP => Phosphate + H+ + ADP  (cytosol)
   Genes: DS996359_1_252 or DS996361_1_68

2. F(1)-ATPase, EC 7.1.2.2
   Phosphate [cytosol] + ADP [cytosol] + 4 H+ [extracellular space] => H2O [cytosol] + 3 H+ [cytosol] + ATP [cytosol]
   Genes: DS996359_1_252

3. ATP synthase (three protons for one ATP), EC 7.1.2.2
   H2O [cytosol] + 2 H+ [cytosol] + ATP [cytosol] => Phosphate [cytosol] + ADP [cytosol] + 3 H+ [extracellular space]
   Genes: DS996359_1_252

Subsystem: ATP biosynthesis